# Biosynthesis of nucleotide sugars - Deinococcus wulumuqiensis
KEGG pathway dwu01250
Organism: Deinococcus wulumuqiensis (Prokaryotes > Bacteria > Deinococcota > Deinococcus)
Derived from the reference map by orthology, which does not show that the pathway is active here.
Class: Pathway map

## UDP-MurNAc biosynthesis, Fru-6P => UDP-MurNAc (module M00995, complete in this genome)
1) D-Fructose 6-phosphate => D-Glucosamine 6-phosphate. L-Glutamine + D-Fructose 6-phosphate <=> L-Glutamate + D-Glucosamine 6-phosphate (R00768, EC 2.6.1.16). Catalysed by glutamine---fructose-6-phosphate transaminase (isomerizing): glmS (DVJ83_12655), DVJ83_13920.
2) D-Glucosamine 6-phosphate => alpha-D-Glucosamine 1-phosphate. alpha-D-Glucosamine 1-phosphate <=> D-Glucosamine 6-phosphate (R02060, EC 5.4.2.10). Catalysed by phosphoglucosamine mutase: DVJ83_01005.
3) alpha-D-Glucosamine 1-phosphate => N-Acetyl-alpha-D-glucosamine 1-phosphate. Acetyl-CoA + alpha-D-Glucosamine 1-phosphate <=> CoA + N-Acetyl-alpha-D-glucosamine 1-phosphate (R05332, EC 2.3.1.157). Catalysed by bifunctional UDP-N-acetylglucosamine pyrophosphorylase / glucosamine-1-phosphate N-acetyltransferase: glmU (DVJ83_07250).
4) N-Acetyl-alpha-D-glucosamine 1-phosphate => UDP-N-acetyl-alpha-D-glucosamine. UTP + N-Acetyl-alpha-D-glucosamine 1-phosphate <=> Diphosphate + UDP-N-acetyl-alpha-D-glucosamine (R00416, EC 2.7.7.23). Catalysed by bifunctional UDP-N-acetylglucosamine pyrophosphorylase / glucosamine-1-phosphate N-acetyltransferase: glmU.
5) UDP-N-acetyl-alpha-D-glucosamine => UDP-N-acetyl-3-(1-carboxyvinyl)-D-glucosamine. Phosphoenolpyruvate + UDP-N-acetyl-alpha-D-glucosamine <=> UDP-N-acetyl-3-(1-carboxyvinyl)-D-glucosamine + Orthophosphate (R00660, EC 2.5.1.7). Catalysed by UDP-N-acetylglucosamine 1-carboxyvinyltransferase: murA (DVJ83_05500).
6) UDP-N-acetyl-3-(1-carboxyvinyl)-D-glucosamine => UDP-N-acetylmuramate. UDP-N-acetylmuramate + NAD+ <=> UDP-N-acetyl-3-(1-carboxyvinyl)-D-glucosamine + NADH + H+ (R03191, EC 1.3.1.98). Catalysed by UDP-N-acetylmuramate dehydrogenase: DVJ83_08075. Alternatively: UDP-N-acetylmuramate + NADP+ <=> UDP-N-acetyl-3-(1-carboxyvinyl)-D-glucosamine + NADPH + H+ (R03192, EC 1.3.1.98). Catalysed by UDP-N-acetylmuramate dehydrogenase: DVJ83_08075.

## dTDP-L-Rha biosynthesis, Glc-1P => dTDP-L-Rha (module M00793, complete in this genome)
1) D-Glucose 1-phosphate => dTDP-glucose. dTTP + D-Glucose 1-phosphate <=> Diphosphate + dTDP-glucose (R02328, EC 2.7.7.24). Catalysed by glucose-1-phosphate thymidylyltransferase: rfbA (DVJ83_14160), DVJ83_14210.
2) dTDP-glucose => dTDP-4-oxo-6-deoxy-D-glucose. dTDP-glucose <=> dTDP-4-oxo-6-deoxy-D-glucose + H2O (R06513, EC 4.2.1.46). Catalysed by dTDP-glucose 4,6-dehydratase: rfbB (DVJ83_14165).
3) dTDP-4-oxo-6-deoxy-D-glucose <=> dTDP-4-dehydro-beta-L-rhamnose (R06514, EC 5.1.3.13). Catalysed by dTDP-4-dehydrorhamnose 3,5-epimerase: DVJ83_14155.
4) dTDP-4-dehydro-beta-L-rhamnose => dTDP-L-rhamnose. dTDP-L-rhamnose + NADP+ <=> dTDP-4-dehydro-beta-L-rhamnose + NADPH + H+ (R02777, EC 1.1.1.133). Catalysed by dTDP-4-dehydrorhamnose reductase: DVJ83_14150.

## UDP-Galf biosynthesis, UDP-Glc => UDP-Galf (module M01004, complete in this genome)
1) UDP-glucose <=> UDP-alpha-D-galactose (R00291, EC 5.1.3.2). Catalysed by UDP-glucose 4-epimerase: galE (DVJ83_08715).
2) UDP-alpha-D-galactose <=> UDP-alpha-D-galactofuranose (R00505, EC 5.4.99.9). Catalysed by UDP-galactopyranose mutase: glf (DVJ83_14430).

## UDP-Glc biosynthesis, Glc => UDP-Glc (module M00549, partly present)
1) alpha-D-Glucose => alpha-D-Glucose 6-phosphate. ATP + alpha-D-Glucose <=> ADP + alpha-D-Glucose 6-phosphate (R01786, EC 2.7.1.2). Catalysed by glucokinase: DVJ83_09195. Alternatively: Polyphosphate + alpha-D-Glucose <=> Polyphosphate + alpha-D-Glucose 6-phosphate (R02189, EC 2.7.1.63). Catalysed by polyphosphate glucokinase: DVJ83_07175.
2) alpha-D-Glucose 6-phosphate => D-Glucose 1-phosphate. D-Glucose 1-phosphate <=> alpha-D-Glucose 6-phosphate (R00959, EC 5.4.2.2). Catalysed by phosphoglucomutase: DVJ83_12665.
3) D-Glucose 1-phosphate => UDP-glucose. Reaction R00289. No gene is listed for this step.

## GDP-Man biosynthesis, Fru-6P => GDP-Man (module M01000, partly present)
1) D-Fructose 6-phosphate <=> D-Mannose 6-phosphate. D-Mannose 6-phosphate <=> D-Fructose 6-phosphate (R00772, EC 5.3.1.8). Catalysed by mannose-6-phosphate isomerase: DVJ83_14130.
2) D-Mannose 6-phosphate => D-Mannose 1-phosphate. Reaction R01818. No gene is listed for this step.
3) D-Mannose 1-phosphate => GDP-mannose. GTP + D-Mannose 1-phosphate <=> Diphosphate + GDP-mannose (R00885, EC 2.7.7.13). Catalysed by mannose-1-phosphate guanylyltransferase: DVJ83_14205.

## Further reactions
* 1,6-Anhydro-N-acetyl-beta-muramate => N-Acetylmuramic acid 6-phosphate. ATP + 1,6-Anhydro-N-acetyl-beta-muramate + H2O <=> ADP + N-Acetylmuramic acid 6-phosphate (R12755, EC 2.7.1.170). Catalysed by anhydro-N-acetylmuramic acid kinase: DVJ83_13595.
* UDP-N-acetyl-alpha-D-glucosamine <=> UDP-N-acetyl-D-mannosamine (R00420, EC 5.1.3.14). Catalysed by UDP-N-acetylglucosamine 2-epimerase (non-hydrolysing): DVJ83_03230.
* D-Glucose 1-phosphate => ADP-glucose. ATP + D-Glucose 1-phosphate <=> Diphosphate + ADP-glucose (R00948, EC 2.7.7.27). Catalysed by glucose-1-phosphate adenylyltransferase: DVJ83_02245, glgC (DVJ83_05965).
* alpha-D-Glucose 6-phosphate <=> D-Fructose 6-phosphate (R13199, EC 5.3.1.9). Catalysed by glucose-6-phosphate isomerase: DVJ83_02630.
* UDP-L-arabinose <=> UDP-L-arabinofuranose (R09009, EC 5.4.99.9). Catalysed by UDP-galactopyranose mutase: glf.
* D-Fructose => D-Fructose 6-phosphate. ATP + D-Fructose <=> ADP + D-Fructose 6-phosphate (R00760, EC 2.7.1.4). Catalysed by fructokinase: DVJ83_07695.

## Modules complete in this genome
* dTDP-L-Rha biosynthesis, Glc-1P => dTDP-L-Rha (M00793)
* UDP-GlcNAc biosynthesis, prokaryotes, Fru-6P => UDP-GlcNAc (M00909)
* UDP-MurNAc biosynthesis, Fru-6P => UDP-MurNAc (M00995)
* UDP-Galf biosynthesis, UDP-Glc => UDP-Galf (M01004)
